# Glycerolipid metabolism - Mycobacterium avium subsp. avium
KEGG pathway mavm00561
Organism: Mycobacterium avium subsp. avium (Prokaryotes > Bacteria > Actinomycetota > Mycobacterium)
Derived from the reference map by orthology, which does not show that the pathway is active here.
Only part of this genome's gene assignments is listed here.
Class: Metabolism > Lipid metabolism

Reactions:
sn-Glycerol 3-phosphate => 1-Acyl-sn-glycerol 3-phosphate. sn-Glycerol 3-phosphate + Acyl-CoA <=> 1-Acyl-sn-glycerol 3-phosphate + CoA (R00851, EC 2.3.1.15). Catalysed by glycerol-3-phosphate O-acyltransferase: plsB_2 (MAA44156_02619).
1,2-Diacyl-sn-glycerol => Triacylglycerol. Triacylglycerol + CoA <=> 1,2-Diacyl-sn-glycerol + Acyl-CoA (R02251, EC 2.3.1.20). Catalysed by diacylglycerol O-acyltransferase / trehalose O-mycolyltransferase / mycolyltransferase Ag85: fbpA (MAA44156_00257), fbpC (MAA44156_04536).
1-Acylglycerol => Glycerol. 1-Acylglycerol + H2O <=> Glycerol + Fatty acid (R01351, EC 3.1.1.23). Catalysed by acylglycerol lipase: ytpA (MAA44156_04435).
Glycerol => sn-Glycerol 3-phosphate. ATP + Glycerol <=> ADP + sn-Glycerol 3-phosphate (R00847, EC 2.7.1.30). Catalysed by glycerol kinase: glpK (MAA44156_00112).
1,2-Diacyl-sn-glycerol => Phosphatidate. ATP + 1,2-Diacyl-sn-glycerol <=> ADP + Phosphatidate (R02240, EC 2.7.1.107). Catalysed by diacylglycerol kinase (ATP): dagK (MAA44156_02229).
D-Glyceraldehyde <=> D-Glycerate. D-Glyceraldehyde + NAD+ + H2O <=> D-Glycerate + NADH + H+ (R01752, EC 1.2.1.3). Catalysed by aldehyde dehydrogenase (NAD+): ald_1 (MAA44156_00616), aldA (MAA44156_02471), ald_3 (MAA44156_02925), ald_4 (MAA44156_03328), geoB_3 (MAA44156_04384), calB (MAA44156_04496).
D-Glycerate => 2-Phospho-D-glycerate. D-Glycerate + ATP <=> 2-Phospho-D-glycerate + ADP (R08572, EC 2.7.1.165). Catalysed by glycerate 2-kinase: garK (MAA44156_02168).
Glycerol <=> D-Glyceraldehyde. Glycerol + NADP+ <=> D-Glyceraldehyde + NADPH + H+ (R01041, EC 1.1.1.2). Catalysed by alcohol dehydrogenase (NADP+): adhC (MAA44156_00790).
